One subsystem of bin16_IDBA_re-assembly_contigs.fa_assembly.RAST.mdl (vicru93/Community-scale-metabolic-modelling-in-AD), a genome-scale metabolic model of an organism or community that the file does not name: 6 reactions and 8 genes.
The model file names no subsystems; reactions are grouped by the subsystem or pathway that their identifiers have in BiGG, VMH, KEGG or MetaCyc, so a group may be only a fragment of its pathway.

1. NAD-dependent threonine 4-phosphate dehydrogenase, EC 1.1.1.262
   NAD + 4-(Phosphonooxy)-threonine <=> NADH + H+ + 2-Amino-3-oxo-4-phosphonooxybutyrate  (cytosol)
   Genes: bin16_IDBA_re-assembly_contigs.fa_assembly.RAST.CDS.404 and bin16_IDBA_re-assembly_contigs.fa_assembly.RAST.CDS.404_mRNA
   Rhea 14456; KEGG R05681; MetaNetX MNXR109761

2. ATP:pyridoxal 5'-phosphotransferase, EC 2.7.1.35
   ATP + Pyridoxal => ADP + Pyridoxal phosphate + H+  (cytosol)
   Genes: bin16_IDBA_re-assembly_contigs.fa_assembly.RAST.CDS.16_mRNA and bin16_IDBA_re-assembly_contigs.fa_assembly.RAST.CDS.16
   Rhea 10227, 10225; KEGG R00174; MetaNetX MNXR103361

3. O-Phospho-4-hydroxy-L-threonine phospho-lyase (adding water), EC 4.2.3.1
   H2O + 4-(Phosphonooxy)-threonine => Phosphate + 4-Hydroxy-L-threonine  (cytosol)
   Genes: bin16_IDBA_re-assembly_contigs.fa_assembly.RAST.CDS.1295 and bin16_IDBA_re-assembly_contigs.fa_assembly.RAST.CDS.1059_mRNA and bin16_IDBA_re-assembly_contigs.fa_assembly.RAST.CDS.1059 and bin16_IDBA_re-assembly_contigs.fa_assembly.RAST.CDS.1295_mRNA
   Rhea 30662; KEGG R05086; MetaNetX MNXR95024

4. ATP:pyridoxine 5'-phosphotransferase, EC 2.7.1.35, 2.7.1.-
   ATP + Pyridoxol => ADP + H+ + Pyridoxine phosphate  (cytosol)
   Genes: bin16_IDBA_re-assembly_contigs.fa_assembly.RAST.CDS.16_mRNA and bin16_IDBA_re-assembly_contigs.fa_assembly.RAST.CDS.16
   Rhea 25109, 25111; KEGG R01909; MetaNetX MNXR103362

5. ATP:pyridoxal 5'-phosphotransferase, EC 2.7.1.35
   ATP + PM => ADP + H+ + Pyridoxamine phosphate  (cytosol)
   Genes: bin16_IDBA_re-assembly_contigs.fa_assembly.RAST.CDS.16_mRNA and bin16_IDBA_re-assembly_contigs.fa_assembly.RAST.CDS.16
   Rhea 25105, 25107; KEGG R02493; MetaNetX MNXR103357

6. Pyridoxal 5-phosphate synthase
   L-Glutamine + Glyceraldehyde3-phosphate + D-Ribulose5-phosphate => 3 H2O + Phosphate + Pyridoxal phosphate + L-Glutamate + H+  (cytosol)
   KEGG R07456; MetaNetX MNXR103369

Subsystem: Vitamin B6 metabolism